Published model AraGEM: Transport
Organism: Arabidopsis thaliana
119 reactions and 20 genes.
The model file names no subsystems; reactions are grouped by the subsystem or pathway that their identifiers have in BiGG, VMH, KEGG or MetaCyc, so a group may be only a fragment of its pathway.

reaction | equation | compartment | EC | gene rule | PMID
Bc1 | alpha-D-Glucose_c [cytosol] → Glucose_biomass [biomass] | several | - | - | -
Bc2 | Sucrose_c [cytosol] → Sucrose_biomass [biomass] | several | - | - | -
Bc3 | Cellulose_c [cytosol] → Cellulose_biomass [biomass] | several | - | - | -
Bc4 | Starch_p [plastid] → Starch_biomass [biomass] | several | - | - | -
Bc5 | D-Xylose_c [cytosol] → D-Xylose_biomass [biomass] | several | - | - | -
Bc6 | L-Glutamyl-tRNA(Glu)_c [cytosol] → L-Glutamate_biomass [biomass] + tRNA(Glu)_c [cytosol] | several | - | - | -
Bc7 | L-Alanyl-tRNA_c [cytosol] → L-Alanine_biomass [biomass] + tRNA(Ala)_c [cytosol] | several | - | - | -
Bc8 | L-Aspartyl-tRNA(Asn)_c [cytosol] → L-Aspartate_biomass [biomass] + tRNA(Asn)_c [cytosol] | several | - | - | -
Bc9 | Glycyl-tRNA(Gly)_c [cytosol] → Glycine_biomass [biomass] + tRNA(Gly)_c [cytosol] | several | - | - | -
Bc10 | L-Seryl-tRNA(Ser)_c [cytosol] → L-Serine_biomass [biomass] + tRNA(Ser)_c [cytosol] | several | - | - | -
Bc11 | L-Threonyl-tRNA(Thr)_c [cytosol] → L-Threonine_biomass [biomass] + tRNA(Thr)_c [cytosol] | several | - | - | -
Bc12 | L-Methionyl-tRNA(Met)_c [cytosol] → L-Methionine_biomass [biomass] + tRNA(Met)_c [cytosol] | several | - | - | -
Bc13 | L-Cysteinyl-tRNA(Cys)_c [cytosol] → L-Cysteine_biomass [biomass] + tRNA(Cys)_c [cytosol] | several | - | - | -
Bc14 | L-Valyl-tRNA(Val)_c [cytosol] → L-Valine_biomass [biomass] + tRNA(Val)_c [cytosol] | several | - | - | -
Bc15 | L-Leucyl-tRNA(Leu)_c [cytosol] → L-Leucine_biomass [biomass] + tRNA(Leu)_c [cytosol] | several | - | - | -
Bc16 | L-Isoleucyl-tRNA(Ile)_c [cytosol] → L-Isoleucine_biomass [biomass] + tRNA(Ile)_c [cytosol] | several | - | - | -
Bc17 | Glutaminyl-tRNA(Gln)_c [cytosol] → L-Glutamine_biomass [biomass] + tRNA(Gln)_c [cytosol] | several | - | - | -
Bc18 | L-Arginyl-tRNA(Arg)_c [cytosol] → L-Arginine_biomass [biomass] + tRNA(Arg)_c [cytosol] | several | - | - | -
Bc19 | L-Prolyl-tRNA(Pro)_c [cytosol] → L-Proline_biomass [biomass] + tRNA(Pro)_c [cytosol] | several | - | - | -
Bc20 | L-Lysyl-tRNA(Lys)_c [cytosol] → L-Lysine_biomass [biomass] + tRNA(Lys)_c [cytosol] | several | - | - | -
Bc21 | L-Histidyl-tRNA(His)_c [cytosol] → L-Histidine_biomass [biomass] + tRNA(His)_c [cytosol] | several | - | - | -
Bc22 | L-Phenylalanyl-tRNA(Phe)_c [cytosol] → L-Phenylalanine_biomass [biomass] + tRNA(Phe)_c [cytosol] | several | - | - | -
Bc23 | L-Tyrosyl-tRNA(Tyr)_c [cytosol] → L-Tyrosine_biomass [biomass] + tRNA(Tyr)_c [cytosol] | several | - | - | -
Bc24 | L-Tryptophanyl-tRNA(Trp)_c [cytosol] → L-Tryptophan_biomass [biomass] + tRNA(Trp)_c [cytosol] | several | - | - | -
Bc25 | L-Asparaginyl-tRNA(Asn)_c [cytosol] → L-Asparagine_biomass [biomass] + tRNA(Asn)_c [cytosol] | several | - | - | -
Bc26 | 4-Coumaryl alcohol_c [cytosol] → 4-Coumaryl alcohol_biomass [biomass] | several | - | - | -
Bc27 | Coniferyl alcohol_c [cytosol] → Coniferyl alcohol_biomass [biomass] | several | - | - | -
Bc28 | Sinapyl alcohol_c [cytosol] → Sinapyl alcohol_biomass [biomass] | several | - | - | -
Bc29 | beta-D-Fructose_c [cytosol] → beta-D-Fructose_biomass [biomass] | several | - | - | -
Bc31 | dATP_c [cytosol] → Pyrophosphate_c [cytosol] + dATP_biomass [biomass] | several | - | - | -
TCM3 | Pyrophosphate_c [cytosol] ⇌ Pyrophosphate_m [mitochondrion] | several | - | PHT1;8 | -
TCP26 | Pyrophosphate_c [cytosol] ⇌ Pyrophosphate_p [plastid] | several | - | PHT1;8 | -
TCX10 | Pyrophosphate_c [cytosol] ⇌ Pyrophosphate_x [peroxisome] | several | - | PHT1;8 | -
Bc32 | dGTP_c [cytosol] → Pyrophosphate_c [cytosol] + dGTP_biomass [biomass] | several | - | - | -
Bc33 | dCTP_c [cytosol] → Pyrophosphate_c [cytosol] + dCTP_biomass [biomass] | several | - | - | -
Bc34 | dTTP_c [cytosol] → Pyrophosphate_c [cytosol] + dTTP_biomass [biomass] | several | - | - | -
Bc35 | ATP_c [cytosol] → ATP_biomass [biomass] + Pyrophosphate_c [cytosol] | several | - | - | -
Bc36 | GTP_c [cytosol] → GTP_biomass [biomass] + Pyrophosphate_c [cytosol] | several | - | - | -
Bc37 | CTP_c [cytosol] → CTP_biomass [biomass] + Pyrophosphate_c [cytosol] | several | - | - | -
Bc38 | UTP_c [cytosol] → Pyrophosphate_c [cytosol] + UTP_biomass [biomass] | several | - | - | -
Ex14 | beta-D-Fructose_c [cytosol] ⇌ beta-D-Fructose_ext [external] | several | - | - | -
TCM1 | Pyruvate_c [cytosol] ⇌ Pyruvate_m [mitochondrion] | several | - | - | -
TCM2 | (S)-Malate_c [cytosol] ⇌ (S)-Malate_m [mitochondrion] | several | - | DiT1 | -
TCM4 | Citrate_c [cytosol] ⇌ Citrate_m [mitochondrion] | several | - | AT1G02260 | -
TCM5 | L-Aspartate_c [cytosol] ⇌ L-Aspartate_m [mitochondrion] | several | - | - | -
TCM6 | L-Glutamate_c [cytosol] ⇌ L-Glutamate_m [mitochondrion] | several | - | PHT4;3 | -
TCM7 | Oxaloacetate_c [cytosol] ⇌ Oxaloacetate_m [mitochondrion] | several | - | - | -
TCM8 | 2-Oxoglutarate_c [cytosol] ⇌ 2-Oxoglutarate_m [mitochondrion] | several | - | DiT1 | -
TCM9 | Glycine_c [cytosol] ⇌ Glycine_m [mitochondrion] | several | - | - | -
TCM10 | L-Serine_m [mitochondrion] ⇌ L-Serine_c [cytosol] | several | - | - | -
TCX2 | L-Serine_c [cytosol] ⇌ L-Serine_x [peroxisome] | several | - | - | -
TCM11 | ATP_c [cytosol] ⇌ ATP_m [mitochondrion] | several | - | - | -
TCM12 | ADP_c [cytosol] ⇌ ADP_m [mitochondrion] | several | - | - | -
TCM13 | AMP_c [cytosol] ⇌ AMP_m [mitochondrion] | several | - | - | -
TCM16 | CoA_c [cytosol] ⇌ CoA_m [mitochondrion] | several | - | - | -
TCM17 | CO2_c [cytosol] ⇌ CO2_m [mitochondrion] | several | - | - | -
TCM18 | Acetate_c [cytosol] ⇌ Acetate_m [mitochondrion] | several | - | - | -
TCM19 | Orthophosphate_c [cytosol] ⇌ Orthophosphate_m [mitochondrion] | several | - | DiT1 | -
TCM20 | H2O_c [cytosol] ⇌ H2O_m [mitochondrion] | several | - | - | -
TCM21 | H+_c [cytosol] ⇌ H+_m [mitochondrion] | several | - | - | -
TCM22 | L-Glutamine_c [cytosol] → L-Glutamine_m [mitochondrion] | several | - | - | - Closed in the default model.
TCM26 | Thiamin diphosphate_c [cytosol] ⇌ Thiamin diphosphate_m [mitochondrion] | several | - | - | -
TCM27 | Oxygen_c [cytosol] ⇌ Oxygen_m [mitochondrion] | several | - | - | -
ammonium transporter, ATAMT1;2 | NH3_c [cytosol] ⇌ NH3_m [mitochondrion] | several | - | AMT1;2 | -
TCM29 | Succinate_c [cytosol] ⇌ Succinate_m [mitochondrion] | several | - | - | -
TCM31 | L-Ornithine_c [cytosol] ⇌ L-Ornithine_m [mitochondrion] | several | - | - | -
TCM32 | L-Citrulline_c [cytosol] ⇌ L-Citrulline_m [mitochondrion] | several | - | - | -
TCP1 | alpha-D-Glucose_c [cytosol] ⇌ alpha-D-Glucose_p [plastid] | several | - | - | -
TCP2 | CO2_c [cytosol] ⇌ CO2_p [plastid] | several | - | - | -
TCP3 | Pyruvate_c [cytosol] ⇌ Pyruvate_p [plastid] | several | - | - | -
CUE1 | Phosphoenolpyruvate_c [cytosol] ⇌ Phosphoenolpyruvate_p [plastid] | several | - | CUE1 | -
PPT2; triose phosphate/phosphate translocator, putative | 2-Phospho-D-glycerate_c [cytosol] ⇌ 2-Phospho-D-glycerate_p [plastid] | several | - | PPT2 | -
CUE1 (CAB UNDEREXPRESSED 1); antiporter/ triose-phosphate transporter; GPT2 (glucose-6-phosphate/phosphate translocator 2);PPT1 | alpha-D-Glucose 6-phosphate_c [cytosol] ⇌ alpha-D-Glucose 6-phosphate_p [plastid] | several | - | GPT2 or AT5G17630 or CUE1 or GPT1 | -
TCP7 | (2R)-2-Hydroxy-3-(phosphonooxy)-propanal_c [cytosol] ⇌ (2R)-2-Hydroxy-3-(phosphonooxy)-propanal_p [plastid] | several | - | APE2 | -
TCP8 | Glycerone phosphate_c [cytosol] ⇌ Glycerone phosphate_p [plastid] | several | - | CUE1 | -
TPT; APE2 (ACCLIMATION OF PHOTOSYNTHESIS TO ENVIRONMENT) | 3-Phospho-D-glycerate_c [cytosol] ⇌ 3-Phospho-D-glycerate_p [plastid] | several | - | APE2 | -
TCP10 | Orthophosphate_c [cytosol] ⇌ Orthophosphate_p [plastid] | several | - | PHT1;8 | -
DICARBOXYLATE TRANSPORTER 1, DIT1, T24H18.30, T24H18_30 | (S)-Malate_c [cytosol] ⇌ (S)-Malate_p [plastid] | several | - | DiT1 | -
TCP12 | Oxaloacetate_c [cytosol] ⇌ Oxaloacetate_p [plastid] | several | - | - | -
TCP13 | Sulfate_c [cytosol] ⇌ Sulfate_p [plastid] | several | - | - | -
See genes/transporters worksheet | NH3_c [cytosol] ⇌ NH3_p [plastid] | several | - | AMT1;5 | -
TCP15 | Nitrite_c [cytosol] ⇌ Nitrite_p [plastid] | several | - | - | -
maltose transmembrane transporter activity, starch catabolic process, chloroplast inner membrane | Maltose_p [plastid] ⇌ Maltose_c [cytosol] | several | - | RCP1 | -
TCP17 | Glycolate_c [cytosol] ⇌ Glycolate_p [plastid] | several | - | - | -
DICARBOXYLATE TRANSPORT | 2-Oxoglutarate_c [cytosol] ⇌ 2-Oxoglutarate_p [plastid] | several | - | DIT2.1 | -
TCP19 | H2O_c [cytosol] ⇌ H2O_p [plastid] | several | - | - | -
TCP20 | ATP_c [cytosol] ⇌ ATP_p [plastid] | several | - | - | -
TCP21 | ADP_c [cytosol] ⇌ ADP_p [plastid] | several | - | - | -
TCP22 | H+_c [cytosol] ⇌ H+_p [plastid] | several | - | - | -
TCP23 | L-Glutamate_c [cytosol] ⇌ L-Glutamate_p [plastid] | several | - | PHT4;3 | -
TCP25 | Oxygen_c [cytosol] ⇌ Oxygen_p [plastid] | several | - | - | -
TCP27 | L-Glutamine_c [cytosol] → L-Glutamine_p [plastid] | several | - | - | - Closed in the default model.
TCP29 | L-Ornithine_c [cytosol] ⇌ L-Ornithine_p [plastid] | several | - | - | -
TCP30 | L-Citrulline_c [cytosol] ⇌ L-Citrulline_p [plastid] | several | - | - | -
TCP31 | Hexadecanoic acid_p [plastid] → Hexadecanoic acid_acc [accumulation] | several | - | - | -
Bc30 | Hexadecanoic acid_acc [accumulation] → Hexadecanoic acid_biomass [biomass] | several | - | - | -
CARNITINE TRANSPORTER (see genes|transporters worksheet) | Hexadecanoic acid_acc [accumulation] ⇌ Hexadecanoic acid_x [peroxisome] | several | - | ACBP4 | -
TCV1 | Sulfate_c [cytosol] ⇌ Sulfate_v [vacuole] | several | - | - | -
TCV2 | (S)-Malate_c [cytosol] ⇌ (S)-Malate_v [vacuole] | several | - | TDT | -
TCV3 | Nitrate_c [cytosol] ⇌ Nitrate_v [vacuole] | several | - | NRT2.7 | -
TCV4 | Sucrose_c [cytosol] ⇌ Sucrose_v [vacuole] | several | - | SUT4 | -
TCV5 | Citrate_c [cytosol] ⇌ Citrate_v [vacuole] | several | - | - | -
TCX1 | Glycine_c [cytosol] ⇌ Glycine_x [peroxisome] | several | - | - | -
TCX3 | Glycolate_c [cytosol] ⇌ Glycolate_x [peroxisome] | several | - | - | -
TCX4 | 2-Oxoglutarate_c [cytosol] ⇌ 2-Oxoglutarate_x [peroxisome] | several | - | - | -
TCX5 | L-Glutamate_c [cytosol] ⇌ L-Glutamate_x [peroxisome] | several | - | - | -
TCX6 | (S)-Malate_c [cytosol] ⇌ (S)-Malate_x [peroxisome] | several | - | ALMT9 | -
PEROXISOMAL ABC TRANSPORTER 1 | ATP_c [cytosol] ⇌ ATP_x [peroxisome] | several | - | ABCD1 | -
TCX9 | AMP_c [cytosol] ⇌ AMP_x [peroxisome] | several | - | - | -
TCX11 | H2O_c [cytosol] ⇌ H2O_x [peroxisome] | several | - | - | -
TCX12 | Oxygen_c [cytosol] ⇌ Oxygen_x [peroxisome] | several | - | - | -
TCX13 | D-Glycerate_x [peroxisome] ⇌ D-Glycerate_c [cytosol] | several | - | - | -
TCP24 | D-Glycerate_c [cytosol] ⇌ D-Glycerate_p [plastid] | several | - | - | -
TCX14 | Citrate_c [cytosol] ⇌ Citrate_x [peroxisome] | several | - | AT1G02260 | -
TCX15 | Succinate_c [cytosol] ⇌ Succinate_x [peroxisome] | several | - | - | -
TCX16 | Isocitrate_c [cytosol] ⇌ Isocitrate_x [peroxisome] | several | - | - | -
TCX17 | Oxaloacetate_c [cytosol] ⇌ Oxaloacetate_x [peroxisome] | several | - | - | -
TCX18 | H+_c [cytosol] ⇌ H+_x [peroxisome] | several | - | - | -
TCX19 | CoA_c [cytosol] ⇌ CoA_x [peroxisome] | several | - | - | -

Genes: DiT1, PHT1;8, AT1G02260, PHT4;3, AMT1;2, CUE1, PPT2, GPT2, AT5G17630, GPT1, APE2, AMT1;5, RCP1, DIT2.1, TDT, NRT2.7, SUT4, ALMT9, ACBP4, ABCD1